One subsystem of Path2Models BMID000000142753, a genome-scale metabolic model of Bdellovibrio exovorus JSS: 7 reactions and 6 genes.
The model assigns no subsystems; reactions are grouped by the KEGG pathway of their KEGG reaction, so a group may be only a fragment of its pathway. Arrows are two-way because the pipeline did not curate directions.

1. D-glyceraldehyde-3-phosphate aldose-ketose-isomerase, EC 5.3.1.1
   glycerone phosphate <-> D-glyceraldehyde 3-phosphate  (intracellular)
   Genes: A11Q_831

2. ATP:D-fructose-6-phosphate 1-phosphotransferase, EC 2.7.1.11
   H(+) + D-fructofuranose 1,6-bisphosphate(4-) + ADP <-> ATP + beta-D-fructofuranose 6-phosphate(2-)  (intracellular)
   Genes: A11Q_2123 or A11Q_1379

3. D-Fructose-1,6-bisphosphate 1-phosphohydrolase, EC 3.1.3.11
   H2O + D-fructofuranose 1,6-bisphosphate(4-) <-> beta-D-fructofuranose 6-phosphate(2-) + phosphate  (intracellular)
   Genes: A11Q_1379 or A11Q_2123

4. D-mannose-6-phosphate aldose-ketose-isomerase, EC 5.3.1.8
   beta-D-fructofuranose 6-phosphate(2-) <-> D-mannopyranose 6-phosphate(2-)  (intracellular)
   Genes: A11Q_1179

5. D-mannose 6-phosphate 1,6-phosphomutase, EC 5.4.2.8
   alpha-D-mannose 1-phosphate(2-) <-> D-mannopyranose 6-phosphate(2-)  (intracellular)
   Genes: A11Q_11

6. diphosphate:D-fructose-6-phosphate 1-phosphotransferase, EC 2.7.1.90
   H(+) + D-fructofuranose 1,6-bisphosphate(4-) + phosphate <-> diphosphate(3-) + beta-D-fructofuranose 6-phosphate(2-)  (intracellular)
   Genes: A11Q_1379 or A11Q_2123

7. L-Fuculose-1-phosphate lactaldehyde-lyase, EC 4.1.2.17
   (S)-lactaldehyde + glycerone phosphate <-> L-fuculose 1-phosphate(2-)  (intracellular)
   Genes: A11Q_865

Genes: A11Q_831, A11Q_2123, A11Q_1379, A11Q_1179, A11Q_11, A11Q_865

Subsystem: Fructose and mannose metabolism